One subsystem of Path2Models BMID000000141181, a genome-scale metabolic model of Corynebacterium diphtheriae (strain ATCC 700971 / NCTC 13129 / Biotype gravis): 2 reactions and 4 genes.
The model assigns no subsystems; reactions are grouped by the KEGG pathway of their KEGG reaction, so a group may be only a fragment of its pathway. Arrows are two-way because the pipeline did not curate directions.

reaction | equation | compartment | EC | gene rule | PMID
L-tyrosine:2-oxoglutarate aminotransferase | 2-oxoglutarate + L-tyrosine zwitterion <-> 3-(4-hydroxyphenyl)pyruvate + L-glutamate | intracellular | 2.6.1.1, 2.6.1.5, 2.6.1.57, 2.6.1.9 | DIP0178 or DIP1565 or DIP1681 | -
Prephenate:NAD+ oxidoreductase(decarboxylating) | prephenate + NAD(+) <-> NADH(2-) + CO(2) + 3-(4-hydroxyphenyl)pyruvate | intracellular | 1.3.1.12, 1.3.1.43, 1.3.1.52 | DIP0245 | -

Genes: DIP0178, DIP1565, DIP1681, DIP0245

Subsystem: Novobiocin biosynthesis